D2M02 (sirno/niche_expansion_data): Oxidative Phosphorylation
Organism: an organism or community that the file does not name
18 reactions and 35 genes.
The model file names no subsystems; reactions are grouped by the subsystem or pathway that their identifiers have in BiGG, VMH, KEGG or MetaCyc, so a group may be only a fragment of its pathway.

- ADP [cytosol] + Phosphate [cytosol] + 4 H+ [periplasm] -> ATP [cytosol] + 3 H+ [cytosol] + H2O [cytosol]. ATP synthase (four protons for one ATP) (periplasm) (EC 3.6.3.14), encoded by (SEED_fig_6666666_304731_peg_3156 and SEED_fig_6666666_304731_peg_3157 and SEED_fig_6666666_304731_peg_3158 and SEED_fig_6666666_304731_peg_3160 and SEED_fig_6666666_304731_peg_3161 and SEED_fig_6666666_304731_peg_3162) or (SEED_fig_6666666_304731_peg_3156 and SEED_fig_6666666_304731_peg_3159 and SEED_fig_6666666_304731_peg_3160 and SEED_fig_6666666_304731_peg_3161 and SEED_fig_6666666_304731_peg_3162 and SEED_fig_6666666_304731_peg_3163) or (SEED_fig_6666666_304731_peg_3156 and SEED_fig_6666666_304731_peg_3158 and SEED_fig_6666666_304731_peg_3159 and SEED_fig_6666666_304731_peg_3160 and SEED_fig_6666666_304731_peg_3161 and SEED_fig_6666666_304731_peg_3162 and SEED_fig_6666666_304731_peg_3163).
- 2 H+ [cytosol] + 0.5 O2 [cytosol] + Ubiquinol-8 [cytosol] -> H2O [cytosol] + Ubiquinone-8 [cytosol] + 2 H+ [periplasm]. Cytochrome oxidase bd (ubiquinol-8: 2 protons) (periplasm), encoded by SEED_fig_6666666_304731_peg_1299 and SEED_fig_6666666_304731_peg_1300.
- L-Lactate + Ubiquinone-8 -> Pyruvate + Ubiquinol-8 in the cytosol. L-Lactate dehydrogenase (ubiquinone) (EC 1.1.2.3), encoded by SEED_fig_6666666_304731_peg_3193.
- L-Lactate + Menaquinone 8 -> Menaquinol 8 + Pyruvate in the cytosol. L-Lactate dehydrogenase (menaquinone) (EC 1.1.2.3), encoded by SEED_fig_6666666_304731_peg_3193.
- H+ + Menaquinone 8 + NADH -> Menaquinol 8 + NAD+ in the cytosol. NADH dehydrogenase (menaquinone-8 & 0 protons), encoded by SEED_fig_6666666_304731_peg_1898 or SEED_fig_6666666_304731_peg_3181.
- H+ + NADH + Ubiquinone -> NAD+ + Ubiquinol in the cytosol. NADH2r, encoded by SEED_fig_6666666_304731_peg_3181.
- H+ + NADH + Ubiquinone-8 -> NAD+ + Ubiquinol-8 in the cytosol. NADH dehydrogenase (ubiquinone-8 ), encoded by SEED_fig_6666666_304731_peg_1898 or SEED_fig_6666666_304731_peg_3181.
- 3 H+ [cytosol] + Menaquinone 8 [cytosol] + NADH [cytosol] -> Menaquinol 8 [cytosol] + NAD+ [cytosol] + 2 H+ [extracellular space]. NADH dehydrogenase (menaquinone-8 & 2 protons) (EC 1.6.5.3), encoded by SEED_fig_6666666_304731_peg_1898.
- H+ + NADPH + Ubiquinone-8 -> NADP+ + Ubiquinol-8 in the cytosol. NADPH Quinone Reductase (Ubiquinone-8), encoded by SEED_fig_6666666_304731_peg_1529.
- NAD+ + NADPH -> NADH + NADP+ in the cytosol. NAD transhydrogenase (EC 1.6.1.3), encoded by SEED_fig_6666666_304731_peg_1438.
- FADH2 + Ubiquinone-8 -> FAD + Ubiquinol-8 in the cytosol. Succinate dehyrdogenase, encoded by SEED_fig_6666666_304731_peg_2872 and SEED_fig_6666666_304731_peg_2874 and SEED_fig_6666666_304731_peg_2875.
- Ubiquinone-8 + Succinate -> Fumarate + Ubiquinol-8 in the cytosol. Succinate dehydrogenase (irreversible), encoded by SEED_fig_6666666_304731_peg_2872 or (SEED_fig_6666666_304731_peg_2872 and SEED_fig_6666666_304731_peg_2874 and SEED_fig_6666666_304731_peg_2875) or (SEED_fig_6666666_304731_peg_2872 and SEED_fig_6666666_304731_peg_2873 and SEED_fig_6666666_304731_peg_2874 and SEED_fig_6666666_304731_peg_2875).
- H+ + NADPH + Oxidized thioredoxin -> NADP+ + Reduced thioredoxin in the cytosol. Thioredoxin reductase (NADPH) (EC 1.8.1.9), encoded by SEED_fig_6666666_304731_peg_2034 or SEED_fig_6666666_304731_peg_2887 or SEED_fig_6666666_304731_peg_3344 or SEED_fig_6666666_304731_peg_464 or SEED_fig_6666666_304731_peg_944 or (SEED_fig_6666666_304731_peg_2240 and SEED_fig_6666666_304731_peg_464) or (SEED_fig_6666666_304731_peg_2887 and SEED_fig_6666666_304731_peg_464).
- 0.5 O2 + 2 Ferrocytochrome c C42H53FeN8O6S2 -> H2O + 2 Ferricytochrome c in the cytosol. CYO1b, encoded by (SEED_fig_6666666_304731_peg_3072 and SEED_fig_6666666_304731_peg_3073 and SEED_fig_6666666_304731_peg_3075) or (SEED_fig_6666666_304731_peg_401 and SEED_fig_6666666_304731_peg_402 and SEED_fig_6666666_304731_peg_403 and SEED_fig_6666666_304731_peg_404).
- 2 H+ [cytosol] + Ubiquinol-8 [cytosol] + 2 Ferricytochrome c [cytosol] -> Ubiquinone-8 [cytosol] + 2 H+ [periplasm] + 2 Ferrocytochrome c C42H53FeN8O6S2 [cytosol]. CYO1 KT, encoded by SEED_fig_6666666_304731_peg_2109 and SEED_fig_6666666_304731_peg_2110 and SEED_fig_6666666_304731_peg_2111.
- 2-Demethylmenaquinone 8 [cytosol] + 3.8 H+ [cytosol] + NADH [cytosol] -> 2-Demethylmenaquinol 8 [cytosol] + NAD+ [cytosol] + 2.8 H+ [extracellular space]. NADH dehydrogenase (demethylmenaquinone-8 & 2.8 protons) (EC 1.6.5.3), encoded by SEED_fig_6666666_304731_peg_1898.
- 2-Demethylmenaquinol 8 [cytosol] + H+ [extracellular space] + Trimethylamine N-oxide [extracellular space] -> 2-Demethylmenaquinone 8 [cytosol] + H2O [extracellular space] + Trimethylamine [extracellular space]. Trimethylamine N-oxide reductase (demethylmenaquinol 8), no gene assigned.
- 2-Demethylmenaquinone 8 + H+ + NADH -> 2-Demethylmenaquinol 8 + NAD+ in the cytosol. NADH dehydrogenase (demethylmenaquinone-8 & 0 protons), encoded by SEED_fig_6666666_304731_peg_1898 or SEED_fig_6666666_304731_peg_3181.

Genes: SEED_fig_6666666_304731_peg_3156, SEED_fig_6666666_304731_peg_3157, SEED_fig_6666666_304731_peg_3158, SEED_fig_6666666_304731_peg_3160, SEED_fig_6666666_304731_peg_3161, SEED_fig_6666666_304731_peg_3162, SEED_fig_6666666_304731_peg_3159, SEED_fig_6666666_304731_peg_3163, SEED_fig_6666666_304731_peg_3072, SEED_fig_6666666_304731_peg_3073, SEED_fig_6666666_304731_peg_3075, SEED_fig_6666666_304731_peg_401, SEED_fig_6666666_304731_peg_402, SEED_fig_6666666_304731_peg_403, SEED_fig_6666666_304731_peg_404, SEED_fig_6666666_304731_peg_2109, SEED_fig_6666666_304731_peg_2110, SEED_fig_6666666_304731_peg_2111, SEED_fig_6666666_304731_peg_1299, SEED_fig_6666666_304731_peg_1300, SEED_fig_6666666_304731_peg_3193, SEED_fig_6666666_304731_peg_1898, SEED_fig_6666666_304731_peg_3181, SEED_fig_6666666_304731_peg_1529, SEED_fig_6666666_304731_peg_1438, SEED_fig_6666666_304731_peg_2872, SEED_fig_6666666_304731_peg_2874, SEED_fig_6666666_304731_peg_2875, SEED_fig_6666666_304731_peg_2873, SEED_fig_6666666_304731_peg_2034, SEED_fig_6666666_304731_peg_2887, SEED_fig_6666666_304731_peg_3344, SEED_fig_6666666_304731_peg_464, SEED_fig_6666666_304731_peg_944, SEED_fig_6666666_304731_peg_2240